Nicotinate and nicotinamide metabolism in Ruminococcaceae bacterium UBA5891 (metagenomic species pangenome msp_0904)
Subsystem of Gut microbiome atlas model msp_0904, a genome-scale metabolic model of Ruminococcaceae bacterium UBA5891 (metagenomic species pangenome msp_0904). It holds 11 reactions.
The model file names no subsystems; reactions are grouped by the subsystem or pathway that their identifiers have in BiGG, VMH, KEGG or MetaCyc, so a group may be only a fragment of its pathway.

1. ATP:NAD+ 2'-phosphotransferase, EC 2.7.1.23
   ATP + NAD => NADP + ADP  (cytosol)

2. ATP:nicotinamide-nucleotide adenylyltransferase, EC 2.7.7.1, 2.7.7.18
   ATP + Nicotinamide ribonucleotide <=> NAD + PPi  (cytosol)

3. L-aspartate oxidase, EC 1.4.3.16
   O2 + L-Aspartate => H2O2 + H+ + Iminoaspartate  (cytosol)

4. Nicotinamide-D-ribonucleotide amidohydrolase, EC 3.5.1.42
   H2O + Nicotinamide ribonucleotide => NH3 + Nicotinate ribonucleotide  (cytosol)

5. Nicotinate D-ribonucleotide:pyrophosphate phosphoribosyltransferase, EC 2.4.2.11
   PPi + Nicotinate ribonucleotide <=> H+ + PRPP + Niacin  (cytosol)

6. Nicotinate D-ribonucleoside:orthophosphate ribosyltransferase, EC 2.4.2.1
   Phosphate + Nicotinate D-ribonucleoside <=> Niacin + Ribose 1-phosphate  (cytosol)

7. N-Ribosylnicotinamide:orthophosphate ribosyltransferase, EC 2.4.2.1
   Phosphate + N-Ribosylnicotinamide <=> Nicotinamide + Ribose 1-phosphate  (cytosol)

8. ATP:nicotinamide-nucleotide adenylyltransferase, EC 2.7.7.1, 2.7.7.18
   ATP + Nicotinate ribonucleotide <=> PPi + Deamido-NAD  (cytosol)

9. Deamido-NAD+:L-glutamine amido-ligase (AMP-forming), EC 6.3.5.1
   H2O + ATP + L-Glutamine + Deamido-NAD => NAD + PPi + AMP + L-Glutamate  (cytosol)

10. Nicotinate D-ribonucleotide phosphohydrolase, EC 3.1.3.5
   H2O + Nicotinate ribonucleotide => Phosphate + H+ + Nicotinate D-ribonucleoside  (cytosol)

11. Nicotinamide ribonucleotide phosphohydrolase, EC 3.1.3.5
   H2O + Nicotinamide ribonucleotide => Phosphate + H+ + N-Ribosylnicotinamide  (cytosol)